Pathway: Metabolic pathways - Tautonia plasticadhaerens (part 7 of 7)
KEGG pathway tpla01100
Organism: Tautonia plasticadhaerens (Prokaryotes > Bacteria > Planctomycetota > Tautonia)
Derived from the reference map by orthology, which does not show that the pathway is active here.

Further reactions
* Reduced FMN <=> Prenylated FMNH2. Dimethylallyl phosphate + Reduced FMN <=> Prenylated FMNH2 + Orthophosphate (R11225, EC 2.5.1.129). Catalysed by flavin prenyltransferase: ElP_39650.
* 5,6,7,8-Tetrahydromethanopterin + Formaldehyde <=> 5,10-Methylenetetrahydromethanopterin. 5,6,7,8-Tetrahydromethanopterin + Formaldehyde <=> 5,10-Methylenetetrahydromethanopterin + H2O (R08058, EC 4.2.1.147). Catalysed by 5,6,7,8-tetrahydromethanopterin hydro-lyase: fae_1 (ElP_20290), fae_2 (ElP_34460).
* Methylamine <=> N-Methyl-L-glutamate. Methylamine + L-Glutamate <=> Ammonia + N-Methyl-L-glutamate (R01586, EC 2.1.1.21). Catalysed by methylamine---glutamate N-methyltransferase subunit A: purF_1 (ElP_25590); methylamine---glutamate N-methyltransferase subunit B: ElP_25600; methylamine---glutamate N-methyltransferase subunit C: gltA_1 (ElP_25620).
* Molybdoenzyme molybdenum cofactor <=> Guanylyl molybdenum cofactor. Molybdoenzyme molybdenum cofactor + GTP <=> Guanylyl molybdenum cofactor + Diphosphate (R11581, EC 2.7.7.77). Catalysed by molybdenum cofactor guanylyltransferase: mobA (ElP_57580).
* 5-Oxoproline <=> L-Glutamate. ATP + 5-Oxoproline + 2 H2O <=> ADP + Orthophosphate + L-Glutamate (R00251, EC 3.5.2.9). Catalysed by 5-oxoprolinase (ATP-hydrolysing) subunit A: ElP_59440.
* Propanoate <=> Propanoyl-CoA. ATP + Propanoate + CoA <=> AMP + Diphosphate + Propanoyl-CoA (R00925, EC 6.2.1.1). Catalysed by acetyl-CoA synthetase: acsA.
* Propanoate <=> Propanoyl phosphate. ATP + Propanoate <=> ADP + Propanoyl phosphate (R01353, EC 2.7.2.1). Catalysed by acetate kinase: ackA.
* D-Tagatose 6-phosphate <=> D-Tagatose 1,6-bisphosphate. D-Tagatose 6-phosphate + ATP <=> D-Tagatose 1,6-bisphosphate + ADP (R03236, EC 2.7.1.11, 2.7.1.144). Catalysed by 6-phosphofructokinase 1: pfkA_1; tagatose 6-phosphate kinase: lacC (ElP_47210); ATP-dependent phosphofructokinase / diphosphate-dependent phosphofructokinase: pfp, pfkA1_1, pfkA1_2, pfkA_2.
* D-Tagatose 1,6-bisphosphate <=> D-Glyceraldehyde 3-phosphate. D-Tagatose 1,6-bisphosphate <=> Glycerone phosphate + D-Glyceraldehyde 3-phosphate (R01069, EC 4.1.2.40). Catalysed by tagatose 1,6-diphosphate aldolase: lacD (ElP_14390).
* D-Tagatose 6-phosphate <=> D-Tagatose 1,6-bisphosphate. CTP + D-Tagatose 6-phosphate <=> CDP + D-Tagatose 1,6-bisphosphate (R03237, EC 2.7.1.11). Catalysed by 6-phosphofructokinase 1: pfkA_1.
* D-Tagatose 6-phosphate <=> D-Tagatose 1,6-bisphosphate. UTP + D-Tagatose 6-phosphate <=> UDP + D-Tagatose 1,6-bisphosphate (R03238, EC 2.7.1.11). Catalysed by 6-phosphofructokinase 1: pfkA_1.
* D-Tagatose 6-phosphate <=> D-Tagatose 1,6-bisphosphate. ITP + D-Tagatose 6-phosphate <=> IDP + D-Tagatose 1,6-bisphosphate (R03239, EC 2.7.1.11). Catalysed by 6-phosphofructokinase 1: pfkA_1.
* myo-Inositol 4-phosphate <=> myo-Inositol. myo-Inositol 4-phosphate + H2O <=> myo-Inositol + Orthophosphate (R01186, EC 3.1.3.25). Catalysed by myo-inositol-1(or 4)-monophosphatase: suhB_1, suhB_2, suhB_4, suhB_5.
* Agmatine <=> N-Carbamoylputrescine. Agmatine + H2O <=> N-Carbamoylputrescine + Ammonia (R01416, EC 3.5.3.12). Catalysed by agmatine deiminase: aguA_2 (ElP_61380).
* N-Carbamoylputrescine <=> Putrescine. N-Carbamoylputrescine + H2O <=> Putrescine + CO2 + Ammonia (R01152, EC 3.5.1.53). Catalysed by N-carbamoylputrescine amidase: ElP_61410.
* 4-Aminobutyraldehyde <=> 4-Aminobutanoate. 4-Aminobutyraldehyde + NADP+ + H2O <=> 4-Aminobutanoate + NADPH + H+ (R01986, EC 1.2.1.3). Catalysed by aldehyde dehydrogenase (NAD+): betB.
* 4-Aminobutyraldehyde <=> 4-Aminobutanoate. 4-Aminobutyraldehyde + NAD+ + H2O <=> 4-Aminobutanoate + NADH + H+ (R02549, EC 1.2.1.3). Catalysed by aldehyde dehydrogenase (NAD+): betB.
* 5-Hydroxy-N-formylkynurenine <=> 5-Hydroxykynurenine. 5-Hydroxy-N-formylkynurenine + H2O <=> 5-Hydroxykynurenine + Formate (R04911, EC 3.5.1.9). Catalysed by arylformamidase: kynB_1.
* Creatinine <=> Creatine. Creatinine + H2O <=> Creatine (R01884, EC 3.5.2.10). Catalysed by creatinine amidohydrolase: crnA_1 (ElP_04070), crnA_2 (ElP_63260), crnA_3 (ElP_64240).
* Creatinine <=> N-Methylhydantoin. Creatinine + H2O <=> N-Methylhydantoin + Ammonia (R02922, EC 3.5.4.21). Catalysed by cytosine/creatinine deaminase: tadA_2, tadA_3.
* L-Glutamate 5-semialdehyde <=> L-Glutamate. L-Glutamate 5-semialdehyde + NAD+ + H2O <=> L-Glutamate + NADH + H+ (R00245, EC 1.2.1.88). Catalysed by RHH-type transcriptional regulator, proline utilization regulon repressor / proline dehydrogenase / delta 1-pyrroline-5-carboxylate dehydrogenase: rocA1.
* 3'-Phosphoadenylyl sulfate <=> Adenylyl sulfate. 3'-Phosphoadenylyl sulfate + H2O <=> Adenylyl sulfate + Orthophosphate (R00508, EC 3.1.3.7). Catalysed by 3'(2'), 5'-bisphosphate nucleotidase: suhB_3 (ElP_37440); bifunctional oligoribonuclease and PAP phosphatase NrnA: ElP_12370.
* Raffinose <=> Melibiose. Raffinose + H2O <=> Melibiose + D-Fructose (R02410, EC 3.2.1.26). Catalysed by beta-fructofuranosidase: sacA.
* Stachyose <=> D-Gal alpha 1->6D-Gal alpha 1->6D-Glucose. Stachyose + H2O <=> D-Gal alpha 1->6D-Gal alpha 1->6D-Glucose + D-Fructose (R03635, EC 3.2.1.26). Catalysed by beta-fructofuranosidase: sacA.
* sn-Glycerol 3-phosphate <=> Glycerone phosphate. sn-Glycerol 3-phosphate + NAD+ <=> Glycerone phosphate + NADH + H+ (R00842, EC 1.1.1.94). Catalysed by glycerol-3-phosphate dehydrogenase (NAD(P)+): gpsA (ElP_51900).
* sn-Glycerol 3-phosphate <=> Glycerone phosphate. sn-Glycerol 3-phosphate + NADP+ <=> Glycerone phosphate + NADPH + H+ (R00844, EC 1.1.1.94). Catalysed by glycerol-3-phosphate dehydrogenase (NAD(P)+): gpsA.
* sn-Glycerol 3-phosphate <=> Glycerol. ATP + Glycerol <=> ADP + sn-Glycerol 3-phosphate (R00847, EC 2.7.1.30). Catalysed by glycerol kinase: glpK (ElP_36660).
* sn-Glycerol 3-phosphate <=> Glycerone phosphate. sn-Glycerol 3-phosphate + FAD <=> Glycerone phosphate + FADH2 (R00848, EC 1.1.5.3). Catalysed by glycerol-3-phosphate dehydrogenase: glpD (ElP_22440).
* N-Acetyl-D-glucosamine 6-phosphate <=> D-Glucosamine 6-phosphate. N-Acetyl-D-glucosamine 6-phosphate + H2O <=> D-Glucosamine 6-phosphate + Acetate (R02059, EC 3.5.1.25). Catalysed by N-acetylglucosamine-6-phosphate deacetylase: nagA (ElP_02540).
* N-Acetyl-D-glucosamine 6-phosphate <=> N-Acetylmuramic acid 6-phosphate. (R)-Lactate + N-Acetyl-D-glucosamine 6-phosphate <=> N-Acetylmuramic acid 6-phosphate + H2O (R08555, EC 4.2.1.126). Catalysed by N-acetylmuramic acid 6-phosphate etherase: murQ (ElP_14680).
* CDP-diacylglycerol <=> Phosphatidylglycerophosphate. CDP-diacylglycerol + sn-Glycerol 3-phosphate <=> CMP + Phosphatidylglycerophosphate (R01801, EC 2.7.8.5). Catalysed by CDP-diacylglycerol---glycerol-3-phosphate 3-phosphatidyltransferase: pgsA_1 (ElP_11020), pgsA_2 (ElP_49890).
* Cardiolipin <=> Phosphatidylglycerol. 2 Phosphatidylglycerol <=> Cardiolipin + Glycerol (R07390, EC 2.7.8.-). Catalysed by cardiolipin synthase A/B: clsA (ElP_08020), cls (ElP_29760).
* D-Glucose 6-phosphate <=> D-Glucose. ATP + D-Glucose <=> ADP + D-Glucose 6-phosphate (R00299, EC 2.7.1.2). Catalysed by glucokinase: glcK_1, glcK_2, glcK_3, glkA.
* D-Glucose 6-phosphate <=> D-Fructose 6-phosphate (R00771, EC 5.3.1.9). Catalysed by glucose-6-phosphate isomerase: pgi.
* D-Ornithine <=> 5-Amino-2-oxopentanoic acid. D-Ornithine + 2-Oxo acid <=> 5-Amino-2-oxopentanoic acid + D-Amino acid (R02459, EC 2.6.1.21). Catalysed by D-alanine transaminase: dat.
* Glutathione <=> Cys-Gly. Glutathione + H2O <=> Cys-Gly + L-Glutamate (R00494, EC 3.4.19.13). Catalysed by gamma-glutamyltranspeptidase / glutathione hydrolase: ywrD (ElP_19460), ggt_1 (ElP_31780), ggt_2 (ElP_38240), acyI (ElP_69100).
* Cys-Gly <=> Glycine + L-Cysteine. Cys-Gly + H2O <=> L-Cysteine + Glycine (R00899, EC 3.4.11.1). Catalysed by leucyl aminopeptidase: pepA (ElP_36890).
* Glutathione <=> (5-L-Glutamyl)-L-amino acid. Glutathione + L-Amino acid <=> Cys-Gly + (5-L-Glutamyl)-L-amino acid (R01262, EC 2.3.2.2). Catalysed by gamma-glutamyltranspeptidase / glutathione hydrolase: ywrD, ggt_1, ggt_2, acyI.
* R-S-Glutathione <=> R-S-Cysteinylglycine. R-S-Glutathione + H2O <=> R-S-Cysteinylglycine + L-Glutamate (R03916, EC 2.3.2.2). Catalysed by gamma-glutamyltranspeptidase / glutathione hydrolase: ywrD, ggt_1, ggt_2, acyI.
* R-S-Cysteinylglycine <=> S-Substituted L-cysteine. R-S-Cysteinylglycine + H2O <=> S-Substituted L-cysteine + Glycine (R04951, EC 3.4.11.1). Catalysed by leucyl aminopeptidase: pepA.
* Glutathione disulfide <=> Glutathione. Hydrogen peroxide + 2 Glutathione <=> Glutathione disulfide + 2 H2O (R00274, EC 1.11.1.9). Catalysed by glutathione peroxidase: gpx1 (ElP_43970).
* L-Fuculose 1-phosphate <=> Glycerone phosphate. L-Fuculose 1-phosphate <=> Glycerone phosphate + (S)-Lactaldehyde (R02262, EC 4.1.2.17). Catalysed by L-fuculose-phosphate aldolase: mtnB.
* 4-Hydroxy-2-oxoglutarate <=> Glyoxylate. 4-Hydroxy-2-oxoglutarate <=> Pyruvate + Glyoxylate (R00470, EC 4.1.3.42). Catalysed by 2-dehydro-3-deoxyphosphogluconate aldolase / (4S)-4-hydroxy-2-oxoglutarate aldolase: kdgA.
* Formamide <=> Ammonia. Formamide + H2O <=> Formate + Ammonia (R00524, EC 3.5.1.49). Catalysed by formamidase: fmdA (ElP_22860).
* Nitrile <=> Ammonia. Nitrile + 2 H2O <=> Carboxylate + Ammonia (R00540, EC 3.5.5.1). Catalysed by nitrilase: ElP_65410.
* L-Asparagine <=> L-Aspartate. ATP + L-Aspartate + L-Glutamine + H2O <=> AMP + Diphosphate + L-Asparagine + L-Glutamate (R00578, EC 6.3.5.4). Catalysed by asparagine synthase (glutamine-hydrolysing): asnB_1 (ElP_00670), asnB_2 (ElP_06990), asnB_3 (ElP_07450), asnB_4 (ElP_10270), asnB (ElP_76000), asnB (ElP_76880).
* ITP <=> IMP. ITP + H2O <=> IMP + Diphosphate (R00720, EC 3.6.1.66). Catalysed by XTP/dITP diphosphohydrolase: ElP_17910.
* Ethanol <=> Acetaldehyde. Ethanol + NADP+ <=> Acetaldehyde + NADPH + H+ (R00746, EC 1.1.1.2). Catalysed by alcohol/geraniol dehydrogenase (NADP+): ahr (ElP_07270).
* P1,P4-Bis(5'-uridyl) tetraphosphate <=> UTP. P1,P4-Bis(5'-uridyl) tetraphosphate + H2O <=> UTP + UMP (R00969, EC 3.6.1.17). Catalysed by bis(5'-nucleosidyl)-tetraphosphatase: mutT4.
* D-Ribose <=> D-Ribose 5-phosphate. ATP + D-Ribose <=> ADP + D-Ribose 5-phosphate (R01051, EC 2.7.1.15). Catalysed by ribokinase: rbsK (ElP_19480).
* ADP-ribose <=> D-Ribose 5-phosphate. ADP-ribose + H2O <=> AMP + D-Ribose 5-phosphate (R01054, EC 3.6.1.13, 3.6.1.-). Catalysed by ADP-ribose diphosphatase: nudF_2 (ElP_12650).
* P1,P4-Bis(5'-guanosyl) tetraphosphate <=> GTP. P1,P4-Bis(5'-guanosyl) tetraphosphate + H2O <=> GTP + GMP (R01232, EC 3.6.1.17). Catalysed by bis(5'-nucleosidyl)-tetraphosphatase: mutT4.
* Acyl-[acyl-carrier protein] <=> trans-2,3-Dehydroacyl-[acyl-carrier protein]. Acyl-[acyl-carrier protein] + NADP+ <=> trans-2,3-Dehydroacyl-[acyl-carrier protein] + NADPH + H+ (R01404, EC 1.3.1.10). Catalysed by enoyl-[acyl-carrier protein] reductase I: fabI.
* 5-Methylcytosine <=> Thymine. 5-Methylcytosine + H2O <=> Thymine + Ammonia (R01411, EC 3.5.4.1). Catalysed by cytosine/creatinine deaminase: tadA_2, tadA_3.
* D-Xylonate <=> 2-Dehydro-3-deoxy-D-xylonate. D-Xylonate <=> 2-Dehydro-3-deoxy-D-xylonate + H2O (R02429, EC 4.2.1.82). Catalysed by xylonate dehydratase: ilvD_2 (ElP_49550).
* 2-Dehydro-3-deoxy-D-xylonate <=> D-Arabinonate. D-Arabinonate <=> 2-Dehydro-3-deoxy-D-xylonate + H2O (R03032, EC 4.2.1.5). Catalysed by D-arabinonate dehydratase: yitF (ElP_72440).
* D-Xylose <=> D-Xylulose (R01432, EC 5.3.1.5). Catalysed by xylose isomerase: xylA.
* Cob(I)alamin <=> Cobamide coenzyme. ATP + Cob(I)alamin <=> Triphosphate + Cobamide coenzyme (R01492, EC 2.5.1.17). Catalysed by cob(I)alamin adenosyltransferase: yvqK.
* Deoxycytidine <=> dCMP. dCMP + H2O <=> Deoxycytidine + Orthophosphate (R01664, EC 3.1.3.5). Catalysed by 5'-nucleotidase: nagD_1, nagD_2; 5'/3'-nucleotidase: surE_1, surE_2.
* Pyridoxal <=> Pyridoxamine. Pyridoxamine + H2O + Oxygen <=> Pyridoxal + Ammonia + Hydrogen peroxide (R01710, EC 1.4.3.5). Catalysed by pyridoxamine 5'-phosphate oxidase: pdxH, ElP_64450.
* Pyridoxal <=> Pyridoxine. Pyridoxine + Oxygen <=> Pyridoxal + Hydrogen peroxide (R01711, EC 1.4.3.5). Catalysed by pyridoxamine 5'-phosphate oxidase: pdxH, ElP_64450.
* (R)-S-Lactoylglutathione <=> (R)-Lactate. (R)-S-Lactoylglutathione + H2O <=> Glutathione + (R)-Lactate (R01736, EC 3.1.2.6). Catalysed by hydroxyacylglutathione hydrolase: ElP_52400.
* O-Acetyl-L-homoserine <=> L-Homocysteine. O-Acetyl-L-homoserine + Thiosulfate + Thioredoxin + H+ <=> L-Homocysteine + Sulfite + Thioredoxin disulfide + Acetate (R02026). Catalysed by cystathionine gamma-synthase: mccB.
* Imidazole-4-acetaldehyde <=> Imidazole-4-acetate. Imidazole-4-acetaldehyde + NAD+ + H2O <=> Imidazole-4-acetate + NADH + H+ (R04065, EC 1.2.1.3). Catalysed by aldehyde dehydrogenase (NAD+): betB.
* Nicotinamide-beta-riboside <=> Nicotinamide. Nicotinamide-beta-riboside + Orthophosphate <=> Nicotinamide + alpha-D-Ribose 1-phosphate (R02294, EC 2.4.2.1). Catalysed by purine-nucleoside phosphorylase: punA_1, punA_2.
* Nicotinamide-beta-riboside <=> Nicotinamide D-ribonucleotide. Nicotinamide D-ribonucleotide + H2O <=> Nicotinamide-beta-riboside + Orthophosphate (R02323, EC 3.1.3.5). Catalysed by 5'-nucleotidase: nagD_1, nagD_2; 5'/3'-nucleotidase: surE_1, surE_2.
* Nicotinamide D-ribonucleotide <=> NAD+. ATP + Nicotinamide D-ribonucleotide <=> Diphosphate + NAD+ (R00137, EC 2.7.7.18). Catalysed by nicotinate-nucleotide adenylyltransferase: nadD.
* Nicotinamide D-ribonucleotide <=> Nicotinamide. Nicotinamide D-ribonucleotide + Diphosphate <=> Nicotinamide + 5-Phospho-alpha-D-ribose 1-diphosphate (R01271, EC 2.4.2.12). Catalysed by nicotinamide phosphoribosyltransferase: ElP_71960.
* L-Rhamnose <=> L-Rhamnulose (R02437, EC 5.3.1.14). Catalysed by L-rhamnose isomerase: rhaA (ElP_37940).
* L-Rhamnulose <=> L-Rhamnulose 1-phosphate. ATP + L-Rhamnulose <=> ADP + L-Rhamnulose 1-phosphate (R03014, EC 2.7.1.5). Catalysed by rhamnulokinase: rhaB.
* Deoxycytidine <=> Deoxyuridine. Deoxycytidine + H2O <=> Deoxyuridine + Ammonia (R02485, EC 3.5.4.5). Catalysed by cytidine deaminase: cdd.
* Deoxyuridine <=> dUMP. dUMP + H2O <=> Deoxyuridine + Orthophosphate (R02102, EC 3.1.3.5). Catalysed by 5'-nucleotidase: nagD_1, nagD_2; 5'/3'-nucleotidase: surE_1, surE_2.
* Deoxyuridine <=> Uracil. Deoxyuridine + Orthophosphate <=> Uracil + 2-Deoxy-D-ribose 1-phosphate (R02484, EC 2.4.2.2, 2.4.2.1). Catalysed by pyrimidine-nucleoside phosphorylase: pdp; purine-nucleoside phosphorylase: punA_1, punA_2.
* beta-D-Fructose 6-phosphate <=> alpha-D-Glucose 6-phosphate. alpha-D-Glucose 6-phosphate <=> beta-D-Fructose 6-phosphate (R02740, EC 5.3.1.9). Catalysed by glucose-6-phosphate isomerase: pgi.
* 2-Deoxy-D-ribose 5-phosphate <=> D-Glyceraldehyde 3-phosphate. 2-Deoxy-D-ribose 5-phosphate <=> D-Glyceraldehyde 3-phosphate + Acetaldehyde (R01066, EC 4.1.2.4). Catalysed by deoxyribose-phosphate aldolase: deoC2 (ElP_51690).
* 2-Deoxy-D-ribose 5-phosphate <=> Deoxyribose. 2-Deoxy-D-ribose 5-phosphate + ADP <=> Deoxyribose + ATP (R02750, EC 2.7.1.15). Catalysed by ribokinase: rbsK.
* 3-Oxoacyl-[acyl-carrier protein] <=> (3R)-3-Hydroxyacyl-[acyl-carrier protein]. (3R)-3-Hydroxyacyl-[acyl-carrier protein] + NADP+ <=> 3-Oxoacyl-[acyl-carrier protein] + NADPH + H+ (R02767, EC 1.1.1.100). Catalysed by 3-oxoacyl-[acyl-carrier protein] reductase: fabG_1, fabG_6.
* (3R)-3-Hydroxyacyl-[acyl-carrier protein] <=> trans-2,3-Dehydroacyl-[acyl-carrier protein]. (3R)-3-Hydroxyacyl-[acyl-carrier protein] <=> trans-2,3-Dehydroacyl-[acyl-carrier protein] + H2O (R10208, EC 4.2.1.59). Catalysed by 3-hydroxyacyl-[acyl-carrier-protein] dehydratase: fabZ_1, fabZ_2, fabZ_3; UDP-3-O-[3-hydroxymyristoyl] N-acetylglucosamine deacetylase / 3-hydroxyacyl-[acyl-carrier-protein] dehydratase: lpxC.
* P1,P4-Bis(5'-xanthosyl) tetraphosphate <=> XTP. P1,P4-Bis(5'-xanthosyl) tetraphosphate + H2O <=> XTP + Xanthosine 5'-phosphate (R02805, EC 3.6.1.17). Catalysed by bis(5'-nucleosidyl)-tetraphosphatase: mutT4.
* XTP <=> Xanthosine 5'-phosphate. XTP + H2O <=> Xanthosine 5'-phosphate + Diphosphate (R02720, EC 3.6.1.66). Catalysed by XTP/dITP diphosphohydrolase: ElP_17910.
* Pantetheine <=> Pantetheine 4'-phosphate. ATP + Pantetheine <=> ADP + Pantetheine 4'-phosphate (R02971, EC 2.7.1.33). Catalysed by type III pantothenate kinase: coaX.
* Leukotriene B4 <=> Leukotriene A4. Leukotriene A4 + H2O <=> Leukotriene B4 (R03057, EC 3.3.2.6). Catalysed by leukotriene-A4 hydrolase: pepN_1 (ElP_59780).
* 3-Mercaptolactate <=> Mercaptopyruvate. 3-Mercaptolactate + NAD+ <=> Mercaptopyruvate + NADH + H+ (R03104, EC 1.1.1.27). Catalysed by L-lactate dehydrogenase: ldh_1, ldh_2.
* O-Acetyl-L-homoserine <=> L-Cystathionine. O-Acetyl-L-homoserine + L-Cysteine <=> L-Cystathionine + Acetate (R03217, EC 2.5.1.48). Catalysed by cystathionine gamma-synthase: mccB.
* 4-Trimethylammoniobutanal <=> 4-Trimethylammoniobutanoate. 4-Trimethylammoniobutanal + NAD+ + H2O <=> 4-Trimethylammoniobutanoate + NADH + H+ (R03283, EC 1.2.1.3). Catalysed by aldehyde dehydrogenase (NAD+): betB.
* 3-Carboxy-cis,cis-muconate <=> 3,4-Dihydroxybenzoate. 3,4-Dihydroxybenzoate + Oxygen <=> 3-Carboxy-cis,cis-muconate (R01631, EC 1.13.11.3). Catalysed by protocatechuate 3,4-dioxygenase, beta subunit: pcaH (ElP_51450).
* 2-Carboxy-2,5-dihydro-5-oxofuran-2-acetate <=> 2-Oxo-2,3-dihydrofuran-5-acetate. 2-Carboxy-2,5-dihydro-5-oxofuran-2-acetate <=> 2-Oxo-2,3-dihydrofuran-5-acetate + CO2 (R03470, EC 4.1.1.44). Catalysed by 3-oxoadipate enol-lactonase / 4-carboxymuconolactone decarboxylase: bioH.
* 3'-AMP <=> Adenosine. 3'-AMP + H2O <=> Adenosine + Orthophosphate (R01562, EC 3.1.3.6). Catalysed by 5'/3'-nucleotidase: surE_1, surE_2.
* 3'-UMP <=> Uridine. 3'-UMP + H2O <=> Uridine + Orthophosphate (R01877, EC 3.1.3.6). Catalysed by 5'/3'-nucleotidase: surE_1, surE_2.
* Carbamate <=> Carbamoyl phosphate. ATP + Carbamate <=> ADP + Carbamoyl phosphate (R01395, EC 6.3.5.5). Catalysed by carbamoyl-phosphate synthase large subunit: carB; carbamoyl-phosphate synthase small subunit: carA.
* L-Selenocysteine <=> L-Alanine + Hydrogen selenide. L-Selenocysteine + Reduced acceptor <=> Hydrogen selenide + L-Alanine + Acceptor (R03599, EC 4.4.1.16). Catalysed by cysteine desulfurase / selenocysteine lyase: csd_1 (ElP_11350).
* Hydrogen selenide <=> Selenophosphoric acid. ATP + Hydrogen selenide + H2O <=> AMP + Selenophosphoric acid + Orthophosphate (R03595, EC 2.7.9.3). Catalysed by selenide, water dikinase: selD (ElP_09190).
* Selenophosphoric acid <=> L-Selenocysteinyl-tRNA(Sec). L-Seryl-tRNA(Sec) + Selenophosphoric acid <=> L-Selenocysteinyl-tRNA(Sec) + Orthophosphate (R08219, EC 2.9.1.1). Catalysed by L-seryl-tRNA(Ser) seleniumtransferase: selA (ElP_16900).
* Phylloquinone <=> Phylloquinol. Phylloquinone + NADH + H+ <=> Phylloquinol + NAD+ (R03816, EC 1.6.5.2). Catalysed by NAD(P)H dehydrogenase (quinone): pnpB_1.
* Glutaminyl-tRNA <=> L-Glutamyl-tRNA(Gln). Glutaminyl-tRNA + L-Glutamate + Orthophosphate + ADP <=> L-Glutamyl-tRNA(Gln) + L-Glutamine + ATP + H2O (R03905, EC 6.3.5.7). Catalysed by aspartyl-tRNA(Asn)/glutamyl-tRNA(Gln) amidotransferase subunit A: gatA_2 (ElP_10600), gatA_4 (ElP_66890); aspartyl-tRNA(Asn)/glutamyl-tRNA(Gln) amidotransferase subunit B: gatB (ElP_10590); aspartyl-tRNA(Asn)/glutamyl-tRNA(Gln) amidotransferase subunit C: gatC (ElP_10610).
* 3'-CMP <=> Cytidine. 3'-CMP + H2O <=> Cytidine + Orthophosphate (R02370, EC 3.1.3.6). Catalysed by 5'/3'-nucleotidase: surE_1, surE_2.
* 3-Hydroxyisovaleryl-CoA <=> 3-Methylcrotonyl-CoA. 3-Hydroxyisovaleryl-CoA <=> 3-Methylcrotonyl-CoA + H2O (R04137, EC 4.2.1.17). Catalysed by 3-hydroxyacyl-CoA dehydrogenase / enoyl-CoA hydratase / 3-hydroxybutyryl-CoA epimerase / enoyl-CoA isomerase: fadB.
* (2S,3S)-3-Hydroxy-2-methylbutanoyl-CoA <=> 2-Methylacetoacetyl-CoA. (2S,3S)-3-Hydroxy-2-methylbutanoyl-CoA + NAD+ <=> 2-Methylacetoacetyl-CoA + NADH + H+ (R04203, EC 1.1.1.35). Catalysed by 3-hydroxyacyl-CoA dehydrogenase / enoyl-CoA hydratase / 3-hydroxybutyryl-CoA epimerase / enoyl-CoA isomerase: fadB.
* (2S,3S)-3-Hydroxy-2-methylbutanoyl-CoA <=> 2-Methylbut-2-enoyl-CoA. (2S,3S)-3-Hydroxy-2-methylbutanoyl-CoA <=> 2-Methylbut-2-enoyl-CoA + H2O (R04204, EC 4.2.1.17). Catalysed by 3-hydroxyacyl-CoA dehydrogenase / enoyl-CoA hydratase / 3-hydroxybutyryl-CoA epimerase / enoyl-CoA isomerase: fadB.
* 5-Hydroxyindoleacetaldehyde <=> 5-Hydroxyindoleacetate. 5-Hydroxyindoleacetaldehyde + NAD+ + H2O <=> 5-Hydroxyindoleacetate + H+ + NADH (R04903, EC 1.2.1.3). Catalysed by aldehyde dehydrogenase (NAD+): betB.
* L-Selenocysteine <=> L-Selenocystathionine. O-Phosphorylhomoserine + L-Selenocysteine <=> L-Selenocystathionine + Orthophosphate (R04944, EC 2.5.1.48). Catalysed by cystathionine gamma-synthase: mccB.
* Selenohomocysteine <=> L-Selenomethionine. Selenohomocysteine + 5-Methyltetrahydropteroyltri-L-glutamate <=> L-Selenomethionine + Tetrahydropteroyltri-L-glutamate (R09365, EC 2.1.1.13, 2.1.1.14). Catalysed by 5-methyltetrahydrofolate--homocysteine methyltransferase: metH; 5-methyltetrahydropteroyltriglutamate--homocysteine methyltransferase: xecA1_1, xecA1_2.
* L-Selenomethionine <=> Selenomethionyl-tRNA(Met). ATP + L-Selenomethionine + tRNA(Met) <=> AMP + Diphosphate + Selenomethionyl-tRNA(Met) (R04773, EC 6.1.1.10). Catalysed by methionyl-tRNA synthetase: metG_1 (ElP_02070).
* L-Selenocysteine <=> L-Selenocystathionine. O-Succinyl-L-homoserine + L-Selenocysteine <=> L-Selenocystathionine + Succinate (R04946, EC 2.5.1.48). Catalysed by cystathionine gamma-synthase: mccB.
* Guanosine 3'-phosphate <=> Guanosine. Guanosine 3'-phosphate + H2O <=> Guanosine + Orthophosphate (R02148, EC 3.1.3.6). Catalysed by 5'/3'-nucleotidase: surE_1, surE_2.
* trans-3-Chloroacrylic acid <=> trans-3-Chloroallyl aldehyde. trans-3-Chloroallyl aldehyde + H2O <=> trans-3-Chloroacrylic acid + 2 H+ (R05237, EC 1.2.1.3). Catalysed by aldehyde dehydrogenase (NAD+): betB.
* cis-3-Chloroacrylic acid <=> cis-3-Chloroallyl aldehyde. cis-3-Chloroallyl aldehyde + H2O <=> cis-3-Chloroacrylic acid + 2 H+ (R05238, EC 1.2.1.3). Catalysed by aldehyde dehydrogenase (NAD+): betB.
* Chloroacetic acid <=> Chloroacetaldehyde. Chloroacetaldehyde + NAD+ + H2O <=> Chloroacetic acid + NADH + H+ (R05286, EC 1.2.1.3). Catalysed by aldehyde dehydrogenase (NAD+): betB.
* Chloroacetic acid <=> Glycolate. Chloroacetic acid + H2O <=> Glycolate + Hydrochloric acid (R05287, EC 3.8.1.2). Catalysed by 2-haloacid dehalogenase: hadL (ElP_54440).
* cis-2-Chloro-4-carboxymethylenebut-2-en-1,4-olide <=> 2-Chloromaleylacetate. cis-2-Chloro-4-carboxymethylenebut-2-en-1,4-olide + H2O <=> 2-Chloromaleylacetate (R05511, EC 3.1.1.45). Catalysed by carboxymethylenebutenolidase: clcD_1, clcD_2.
* L-Allothreonine <=> Glycine. L-Allothreonine <=> Glycine + Acetaldehyde (R06171, EC 4.1.2.48). Catalysed by threonine aldolase: ltaA.
* 4-Fluoromuconolactone <=> 2-Maleylacetate. 4-Fluoromuconolactone + H2O <=> 2-Maleylacetate + Hydrofluoric acid (R08121, EC 3.1.1.45). Catalysed by carboxymethylenebutenolidase: clcD_1, clcD_2.
* 1D-chiro-Inositol <=> 1-Keto-D-chiro-inositol. 1D-chiro-Inositol + NAD+ <=> 1-Keto-D-chiro-inositol + NADH + H+ (R09951, EC 1.1.1.369). Catalysed by myo-inositol 2-dehydrogenase / D-chiro-inositol 1-dehydrogenase: afr_5.
* 1-Keto-D-chiro-inositol <=> 2,4,6/3,5-Pentahydroxycyclohexanone (R09952, EC 5.3.99.11). Catalysed by 2-keto-myo-inositol isomerase: iolI_2 (ElP_49460).
* (S)-2-Aminobutanoate <=> 2-Oxobutanoate. (S)-2-Aminobutanoate + 2-Oxoglutarate <=> 2-Oxobutanoate + L-Glutamate (R10991, EC 2.6.1.42). Catalysed by branched-chain amino acid aminotransferase: ilvE_1, ilvE_3.
* H. pylori KDO2-lipid IVA <=> Stearoyl-KDO2-lipid IVA. Octadecanoyl-[acyl-carrier protein] + H. pylori KDO2-lipid IVA <=> Stearoyl-KDO2-lipid IVA + Acyl-carrier protein (R12193, EC 2.3.1.-). Catalysed by Kdo2-lipid IVA lauroyltransferase/acyltransferase: htrB.
* Acyl-[acyl-carrier protein] <=> Acyl phosphate. Acyl-[acyl-carrier protein] + Orthophosphate <=> Acyl phosphate + Acyl-carrier protein (R12240, EC 2.3.1.274). Catalysed by phosphate acyltransferase: plsX (ElP_07730).
* Acyl-[acyl-carrier protein] + Malonyl-[acyl-carrier protein] <=> 3-Oxoacyl-[acyl-carrier protein] + CO2 + Acyl-carrier protein (R02768, EC 2.3.1.179). Catalysed by 3-oxoacyl-[acyl-carrier-protein] synthase II: fabF_1, fabF_2, fabF_3, fabF_4, fabF_5, fabF_6, fabF_7, fabF_8.

Other genes on the map
* atpB (ElP_49710): F-type H+-transporting ATPase subunit a [K02108]
* atpF (ElP_49730): F-type H+-transporting ATPase subunit b [K02109]
* atpE (ElP_49720): F-type H+-transporting ATPase subunit c [K02110]
* atpA (ElP_49750): F-type H+/Na+-transporting ATPase subunit alpha [K02111; EC 7.1.2.2, 7.2.2.1]
* atpD (ElP_49770): F-type H+/Na+-transporting ATPase subunit beta [K02112; EC 7.1.2.2, 7.2.2.1]
* atpH (ElP_49740): F-type H+-transporting ATPase subunit delta [K02113]
* atpC (ElP_49780): F-type H+-transporting ATPase subunit epsilon [K02114]
* atpG (ElP_49760): F-type H+-transporting ATPase subunit gamma [K02115]
* coxN (ElP_19600): cytochrome c oxidase subunit I [K02274; EC 7.1.1.9]
* ctaD (ElP_50300): cytochrome c oxidase subunit I [K02274; EC 7.1.1.9]
* coxM_1 (ElP_19590): cytochrome c oxidase subunit II [K02275; EC 7.1.1.9]
* coxM_2 (ElP_50310): cytochrome c oxidase subunit II [K02275; EC 7.1.1.9]
* ctaE (ElP_19630): cytochrome c oxidase subunit III [K02276; EC 7.1.1.9]
* qoxC (ElP_50290): cytochrome c oxidase subunit III [K02276; EC 7.1.1.9]
* ElP_50280: cytochrome c oxidase subunit IV [K02277; EC 7.1.1.9]
* nagB_1 (ElP_31650): glucosamine-6-phosphate deaminase [K02564; EC 3.5.99.6]
* nagB_2 (ElP_60860): glucosamine-6-phosphate deaminase [K02564; EC 3.5.99.6]
* nagB_3 (ElP_62620): glucosamine-6-phosphate deaminase [K02564; EC 3.5.99.6]
* petH (ElP_31360): ferredoxin--NADP+ reductase [K02641; EC 1.18.1.2]
* rfaF_1 (ElP_38850): lipopolysaccharide heptosyltransferase II [K02843; EC 2.4.99.24]
* rfaG (ElP_38810): UDP-glucose:(heptosyl)LPS alpha-1,3-glucosyltransferase [K02844; EC 2.4.1.-]
* ElP_04850: NADH:quinone reductase (non-electrogenic) [K03885; EC 1.6.5.9]
* ElP_12380: quinol---cytochrome c reductase iron-sulfur subunit, bacillus type [K03886; EC 7.1.1.8]
* dacB (ElP_07410): serine-type D-Ala-D-Ala carboxypeptidase (penicillin-binding protein 5/6) [K07258; EC 3.4.16.4]
* ElP_46060: ornithine cyclodeaminase [K28013; EC 4.3.1.12]

Modules complete in this genome
* Lysine biosynthesis, DAP aminotransferase pathway, aspartate => lysine (M00527)
* Valine/isoleucine biosynthesis, pyruvate => valine / 2-oxobutanoate => isoleucine (M00019)
* Cysteine biosynthesis, serine => cysteine (M00021)
* Shikimate pathway, phosphoenolpyruvate + erythrose-4P => chorismate (M00022)
* GABA (gamma-Aminobutyrate) shunt (M00027)
* Histidine biosynthesis, PRPP => histidine (M00026)
* Ornithine biosynthesis, glutamate => ornithine (M00028)
* De novo purine biosynthesis, PRPP + glutamine => IMP (M00048)
* CMP-KDO biosynthesis, ribulose-5P => CMP-KDO (M00063)
* ADP-LDmanHep biosynthesis, sedoheptulose-7P => ADP-LDmanHep (M00064)
* C1-unit interconversion, prokaryotes (M00140)
* NADH:quinone oxidoreductase, prokaryotes (M00144)
* Citrate cycle, first carbon oxidation, oxaloacetate => 2-oxoglutarate (M00010)
* Citrate cycle, second carbon oxidation, 2-oxoglutarate => oxaloacetate (M00011)
* Glycolysis, core module involving three-carbon compounds (M00002)
* Pentose phosphate pathway (Pentose phosphate cycle) (M00004)
* PRPP biosynthesis, ribose-5P => PRPP (M00005)
* Pentose phosphate pathway, oxidative phase, glucose-6P => ribulose-5P (M00006)
* NAD biosynthesis, aspartate => quinolinate => NAD (M00115)
* Pantothenate biosynthesis, valine/L-aspartate => pantothenate (M00119)
* Pentose phosphate pathway, non-oxidative phase, fructose-6P => ribose-5P (M00007)
* Citrate cycle (TCA cycle, Krebs cycle) (M00009)
* Proline biosynthesis, glutamate => proline (M00015)
* Coenzyme A biosynthesis, pantothenate => CoA (M00120)
* Biotin biosynthesis, pimeloyl-ACP/CoA => biotin (M00123)
* Lycopene biosynthesis, geranylgeranyl-PP => lycopene (M00097)
* Cytochrome c oxidase, prokaryotes (M00155)
* Trehalose biosynthesis, D-glucose-1P => trehalose (M00565)
* F-type ATPase, prokaryotes and chloroplasts (M00157)
* Phosphate acetyltransferase-acetate kinase pathway, acetyl-CoA => acetate (M00579)
* Leucine biosynthesis, 2-oxoisovalerate => 2-oxoisocaproate (M00432)
* Fatty acid biosynthesis, elongation (M00083)
* Pyruvate oxidation, pyruvate => acetyl-CoA (M00307)
* Arginine biosynthesis, ornithine => arginine (M00844)
* dTDP-L-Rha biosynthesis, Glc-1P => dTDP-L-Rha (M00793)
* Glycogen biosynthesis, glucose-1P => glycogen/starch (M00854)
* Lipoic acid biosynthesis, plants and bacteria, octanoyl-ACP => dihydrolipoyl-E2/H (M00881)
* Molybdenum cofactor biosynthesis, GTP => molybdenum cofactor (M00880)
* Proline degradation, proline => glutamate (M00970)
* Heme biosynthesis, bacteria, glutamyl-tRNA => coproporphyrin III => heme (M00926)
* GDP-L-Fuc biosynthesis, GDP-Man => GDP-L-Fuc (M01016)
* PreQ1 biosynthesis, GTP => 7-Aminomethyl-7-deazaguanine (M00988)
* UDP-GlcA/GalA biosynthesis, UDP-Glc => UDP-GlcA => UDP-GalA (M00999)
* Ornithine-ammonia cycle (M00978)
* Methylcitrate cycle (M00982)
* GDP-Man biosynthesis, Fru-6P => GDP-Man (M01000)
* GDP-D-Rha biosynthesis, GDP-Man => GDP-D-Rha (M01018)
